AGORA2 Carnobacterium maltaricum LMA28: Ubiquinone and other terpenoid-quinone biosynthesis
Organism: Carnobacterium maltaricum LMA28
14 reactions and 6 genes.
Reactions are grouped by the subsystem they have in other AGORA2 strains.

- chorismate <=> Isochorismate in the cytoplasm. isochorismate synthase (EC 5.4.99.6), encoded by BN424_RS14620 or BN424_RS14620. MetaNetX MNXR3070.
- 2-Oxoglutarate + proton + Isochorismate => 2-Succinyl-5-enolpyruvyl-6-hydroxy-3-cyclohexene-1-carboxylate + Carbon dioxide in the cytoplasm. 2-succinyl-5-enolpyruvyl-6-hydroxy-3-cyclohexene-1-carboxylic-acid synthase (EC 2.2.1.9), encoded by BN424_RS14615. MetaNetX MNXR57284.
- 2-Succinyl-5-enolpyruvyl-6-hydroxy-3-cyclohexene-1-carboxylate => 2-Succinyl-6-hydroxy-2,4-cyclohexadiene-1-carboxylate + Pyruvate in the cytoplasm. 2-succinyl-6-hydroxy-2,4-cyclohexadiene-1-carboxylate synthase (EC 4.2.99.20), encoded by BN424_RS14610. MetaNetX MNXR57288.
- 2-Succinyl-6-hydroxy-2,4-cyclohexadiene-1-carboxylate => Water + o-Succinylbenzoate in the cytoplasm. O-succinylbenzoate-CoA synthase (EC 4.2.1.-), encoded by BN424_RS14605. MetaNetX MNXR4945.
- ATP + Coenzyme A + o-Succinylbenzoate => AMP + Diphosphate + O-Succinylbenzoyl-CoA in the cytoplasm. o-succinylbenzoate-CoA ligase (EC 6.2.1.26), encoded by BN424_RS15145. MetaNetX MNXR4944.
- proton + O-Succinylbenzoyl-CoA => 1,4-Dihydroxy-2-naphthoyl-CoA + Water in the cytoplasm. 1,4-dihydroxy-2-naphthoyl-CoA synthase, encoded by BN424_RS15150.
- O-Succinylbenzoyl-CoA => Coenzyme A + 1,4-Dihydroxy-2-naphthoate in the cytoplasm. naphthoate synthase (EC 4.1.3.36), encoded by BN424_RS15150. MetaNetX MNXR3857.
- 1,4-Dihydroxy-2-naphthoate + proton + all-trans-Octaprenyl diphosphate => 2-Demethylmenaquinol 8 + Carbon dioxide + Diphosphate in the cytoplasm. 1,4-dihydroxy-2-naphthoate octaprenyltransferase (EC 2.5.1.74), no gene assigned. MetaNetX MNXR55224.
- 2-Demethylmenaquinol 8 + S-Adenosyl-L-methionine => S-Adenosyl-L-homocysteine + proton + Menaquinol 8 in the cytoplasm. S-adenosylmethione:2-demthylmenaquinole methyltransferase (menaquinone 8) (EC 2.1.1.163), no gene assigned. MetaNetX MNXR710.
- 2-Octaprenyl-6-methoxyphenol + 2 ATP + 3 Water + Nicotinamide adenine dinucleotide => 2-Octaprenyl-6-methoxy-1,4-benzoquinol + 2 ADP + 3 proton + Nicotinamide adenine dinucleotide - reduced + 2 hydrogenphosphate in the cytoplasm. 2-octaprenyl-6-methoxyphenol hydroxylase (anaerobic) (EC 1.14.13.-), no gene assigned.
- 2-Octaprenyl-6-methoxy-1,4-benzoquinol + S-Adenosyl-L-methionine => 2-Octaprenyl-3-methyl-6-methoxy- 1,4-benzoquinol + S-Adenosyl-L-homocysteine + proton in the cytoplasm. 2-Octaprenyl-6-methoxy-benzoquinol methylase (EC 2.1.1.201), no gene assigned. MetaNetX MNXR69584.
- 2-Octaprenyl-3-methyl-6-methoxy- 1,4-benzoquinol + 2 ATP + 3 Water + Nicotinamide adenine dinucleotide => 2-Octaprenyl-3-methyl-5-hydroxy-6-methoxy-1,4-benzoquinol + 2 ADP + 3 proton + Nicotinamide adenine dinucleotide - reduced + 2 hydrogenphosphate in the cytoplasm. 2-Octaprenyl-3-methyl-6-methoxy-1,4-benzoquinol hydroxylase (anaerobic) (EC 1.14.13.-), no gene assigned. MetaNetX MNXR69587.
- 2-Octaprenyl-3-methyl-5-hydroxy-6-methoxy-1,4-benzoquinol + S-Adenosyl-L-methionine => S-Adenosyl-L-homocysteine + proton + Ubiquinol-8 in the cytoplasm. 3-Dimethylubiquinonol 3-methyltransferase (EC 2.1.1.64), no gene assigned. MetaNetX MNXR1632.
- 2-Octaprenylphenol + 2 ATP + 3 Water + Nicotinamide adenine dinucleotide => 2-Octaprenyl-6-hydroxyphenol + 2 ADP + 3 proton + Nicotinamide adenine dinucleotide - reduced + 2 hydrogenphosphate in the cytoplasm. 2-Octaprenylphenol hydroxylase (anaerobic), no gene assigned. MetaNetX MNXR3981.